. (ModelSEED/MicrobiomeNotebooks), a genome-scale metabolic model of Clostridiales bacterium: subsystems with one or two reactions
The model file names no subsystems; reactions are grouped by the subsystem or pathway that their identifiers have in BiGG, VMH, KEGG or MetaCyc, so a group may be only a fragment of its pathway.

- H2O + Isochorismate -> Pyruvate + 2,3-Dihydroxy-2,3-dihydrobenzoate in the cytosol. Isochorismate pyruvate-hydrolase (EC 3.3.2.1), encoded by JCPJNN_24960.
Subsystem: Biosynthesis of siderophore group nonribosomal peptides

- H2O + PPi -> 2 Phosphate + H+ in the cytosol. diphosphate phosphohydrolase (EC 3.6.1.1), encoded by JCPJNN_14430 or JCPJNN_14430.
Subsystem: (aminomethyl)phosphonate degradation

- D-Arabinose <-> D-Ribulose in the cytosol. D-arabinose aldose-ketose-isomerase (EC 5.3.1.3), encoded by JCPJNN_17660.
Subsystem: D-arabinose degradation II

- NAD + 2-Deoxy-D-gluconate <-> NADH + H+ + 3-Dehydro-2-deoxy-D-gluconate in the cytosol. 2-deoxy-D-gluconate 3-dehydrogenase (EC 1.1.1.125), encoded by JCPJNN_05600 or JCPJNN_23925.
Subsystem: 2-deoxy-D-glucose 6-phosphate degradation

- H2O + Inositol 1-phosphate -> Phosphate + L-Inositol in the cytosol. 1D-myo-Inositol 1-phosphate phosphohydrolase (EC 3.1.3.25), encoded by JCPJNN_07750.
- H2O + Inositol 4-phosphate -> Phosphate + L-Inositol in the cytosol. 1D-myo-Inositol 4-phosphate phosphohydrolase (EC 3.1.3.25), encoded by JCPJNN_07750.
Subsystem: Inositol phosphate metabolism

- NAD + CoA + Acetaldehyde <-> NADH + Acetyl-CoA + H+ in the cytosol. acetaldehyde:NAD+ oxidoreductase (CoA-acetylating) (EC 1.2.1.10), encoded by JCPJNN_08840 or JCPJNN_08840 or JCPJNN_06325 or JCPJNN_08285 or JCPJNN_08880 or JCPJNN_08885 or JCPJNN_10035 or JCPJNN_14400 or JCPJNN_23580.
- 2-Oxoglutarate + L-Phenylalanine <-> L-Glutamate + Phenylpyruvate in the cytosol. L-Phenylalanine:2-oxoglutarate aminotransferase (EC 2.6.1.1, 2.6.1.5, 2.6.1.57), encoded by JCPJNN_03385 or JCPJNN_09140 or JCPJNN_11710 or JCPJNN_12155 or JCPJNN_31370 or JCPJNN_11710 or JCPJNN_09415.
Subsystem: Phenylalanine metabolism

- UDP-N-acetyl-D-mannosamine + Undecaprenyl diphospho N-acetyl-glucosamine <-> UDP + N-Acetyl-beta-D-mannosaminyl-1,4-N-acetyl-D- glucosaminyldiphosphoundecaprenol in the cytosol. UDP-N-acetyl-D-mannosamine:N-acetyl-beta-D-glucosaminyldiphosphoundecaprenol beta-1,4-N-acetylmannosaminyltransferase (EC 2.4.1.187), encoded by JCPJNN_10855 or JCPJNN_20490.
Subsystem: poly(ribitol phosphate) wall teichoic acid biosynthesis I (B. subtilis)

- H2O + Estrone 3-sulfate <-> Sulfate + H+ + Estrone in the cytosol. Estrone 3-sulfate sulfohydrolase (EC 3.1.6.1, 3.1.6.2), encoded by JCPJNN_03120 or JCPJNN_03650 or JCPJNN_06650 or JCPJNN_07580 or JCPJNN_09100 or JCPJNN_09560 or JCPJNN_12360 or JCPJNN_13390 or JCPJNN_16680 or JCPJNN_17545 or JCPJNN_22335 or JCPJNN_28000 or JCPJNN_28020 or JCPJNN_28300.
Subsystem: Steroid hormone biosynthesis

- Pyruvate + L-Aspartate4-semialdehyde -> 2 H2O + H+ + Dihydrodipicolinate in the cytosol. L-Aspartate-4-semialdehyde hydro-lyase (adding pyruvate and cyclizing) (EC 4.2.1.52), encoded by JCPJNN_05860 or JCPJNN_07355.
Subsystem: L-lysine biosynthesis I

- Glycerol-3-phosphate + strcoa -> CoA + 1-octadecanoyl-sn-glycerol 3-phosphate in the cytosol. acyl-CoA:sn-glycerol-3-phosphate 1-O-acyltransferase (EC 2.3.1.15), encoded by JCPJNN_27350.
Subsystem: superpathway of phospholipid biosynthesis I (bacteria)

- ATP + Lipoate -> PPi + Lipoyl-AMP in the cytosol. ATP:lipoate adenylyltransferase (EC 2.7.7.63), encoded by JCPJNN_12125.
- ATP + (R)-Lipoic acid -> PPi + Lipoyl-AMP in the cytosol. ATP:lipoate adenylyltransferase (EC 2.7.7.63), encoded by JCPJNN_12125.
Subsystem: Lipoic acid metabolism

- ATP + BIOT -> PPi + Biotinyl-5-AMP in the cytosol. Biotin:CoA ligase (AMP-forming) (EC 6.2.1.11, 6.3.4.10, 6.3.4.11), encoded by JCPJNN_18560.
- Biotinyl-5-AMP + Apo-[carboxylase] <-> AMP + H+ + Holo-[carboxylase] in the cytosol. Biotinyl-5'-AMP:apo-[carboxylase] ligase (AMP-forming) (EC 6.3.4.10, 6.3.4.11, 6.3.4.15), encoded by JCPJNN_18560.
Subsystem: Biotin metabolism

- O2 + H2O2 -> 2 H+ + 2 O2- in the cytosol. Superoxide:superoxide oxidoreductase (EC 1.15.1.1), encoded by JCPJNN_28450.
Subsystem: superoxide radicals degradation

- H2O + GTP -> Formate + H+ + 7,8-Dihydroneopterin 3'-triphosphate in the cytosol. GTP 7,8-8,9-dihydrolase (EC 3.5.4.16), encoded by JCPJNN_04845.
Subsystem: superpathway of chorismate metabolism

- H2O + Choline sulfate -> Sulfate + H+ + Choline in the cytosol. Choline sulfate sulfohydrolase (EC 3.1.6.6), encoded by JCPJNN_02550 or JCPJNN_07580 or JCPJNN_12365 or JCPJNN_12825 or JCPJNN_16200 or JCPJNN_17430.
Subsystem: choline-O-sulfate degradation

- Isopentenyldiphosphate + Farnesyldiphosphate -> PPi + H+ + trans,trans,cis-Geranylgeranyl diphosphate in the cytosol. Farnesyl diphosphate:Isopentenyl diphosphate farnesyl cistransferase (EC 2.5.1.-), encoded by JCPJNN_28890.
Subsystem: rubber biosynthesis

- Phosphoenolpyruvate + Glycerone <-> Pyruvate + Glycerone-phosphate in the cytosol. Phosphoenolpyruvate:glycerone phosphotransferase (EC 2.7.1.121), encoded by JCPJNN_11360 or JCPJNN_12030 or JCPJNN_25760.
Subsystem: glycerol degradation V

- H2O + Cys-Gly <-> Glycine + L-Cysteine in the cytosol. L-cysteinylglycine dipeptidase (EC 3.4.11.1, 3.4.11.2, 3.4.11.23), encoded by JCPJNN_09960 or JCPJNN_24120 or JCPJNN_24125 or JCPJNN_08205 or JCPJNN_16715 or JCPJNN_26125 or JCPJNN_25105.
Subsystem: Glutathione metabolism

- NAD + 6-Phospho-D-gluconate -> NADH + CO2 + D-Ribulose5-phosphate in the cytosol. rxn11040 (EC 1.1.1.343, 1.1.1.44), encoded by JCPJNN_14165.
Subsystem: heterolactic fermentation

- S-Adenosyl-L-methionine + UroporphyrinogenIII <-> S-Adenosyl-homocysteine + H+ + Precorrin 1 in the cytosol. S-adenosyl-L-methionine:uroporphyrinogen-III C-methyltransferase (EC 2.1.1.107), encoded by JCPJNN_18260 or JCPJNN_18270.
- S-Adenosyl-L-methionine + Precorrin 1 <-> S-Adenosyl-homocysteine + Precorrin 2 in the cytosol. S-adenosyl-L-methionine:precorrin-1 C-methyltransferase (EC 2.1.1.107), encoded by JCPJNN_18260 or JCPJNN_18270.
Subsystem: adenosylcobalamin biosynthesis II (aerobic)

- D-Lactate + Ubiquinone-8 -> Pyruvate + Ubiquinol-8 in the cytosol. D-lactate dehydrogenase (EC 1.1.-.-, 1.1.2.4, 1.1.5.-), encoded by JCPJNN_07975 or JCPJNN_16030.
Subsystem: superpathway of methylglyoxal degradation

- Isopentenyldiphosphate + Geranylgeranyl diphosphate -> PPi + H+ + pendp in the cytosol. geranylgeranyl-diphosphate:isopentenyl-diphosphate transtransferase (EC 2.5.1.81), encoded by JCPJNN_27195.
Subsystem: ophiobolin F biosynthesis

- 3-phosphoadenylylsulfate + trdrd -> Adenosine 3-5-bisphosphate + H+ + Sulfite + trdox in the cytosol. adenosine 3',5'-bisphosphate,sulfite:oxidized-thioredoxin oxidoreductase (3'-phosphoadenosine-5'-phosphosulfate -forming) (EC 1.8.4.8), encoded by JCPJNN_15315 or JCPJNN_16730 or JCPJNN_23900.
Subsystem: Sulfur metabolism

- NADP + Hg <-> NADPH + H+ + Hg2+ in the cytosol. Hg:NADP+ oxidoreductase (EC 1.16.1.1), encoded by JCPJNN_23990.
Subsystem: phenylmercury acetate degradation

- Succinate + Ubiquinone-8 -> Fumarate + Ubiquinol-8 in the cytosol. fumarate reductase complex (i.e. FRD, involved in anaerobic respiration, repressed in aerobic respiration) (EC 1.3.5.1, 1.3.99.1), encoded by JCPJNN_05030.
Subsystem: aerobic respiration I (cytochrome c)

- ATP + CoA + ocdca -> PPi + AMP + H+ + strcoa in the cytosol. acyl-coenzyme A ligase (EC 6.2.1.3), encoded by JCPJNN_18655 or JCPJNN_20450.
- ATP + CoA + Myristic acid -> PPi + AMP + H+ + Myristoyl-CoA in the cytosol. acyl-coenzyme A ligase (EC 6.2.1.3), encoded by JCPJNN_18655 or JCPJNN_20450.
Subsystem: long-chain fatty acid activation

- FAD + Succinate + H+ -> Fumarate + FADH2 in the cytosol. Succinate:(acceptor) oxidoreductase (EC 1.3.99.1), encoded by JCPJNN_05030.
Subsystem: Carbon fixation pathways in prokaryotes

- H2O + 4-Nitrophenyl phosphate -> Phosphate + PNP in the cytosol. 4-Nitrophenyl phosphate phosphohydrolase (EC 3.1.3.1, 3.1.3.2, 3.1.3.41), encoded by JCPJNN_00360 or JCPJNN_08280 or JCPJNN_10085.
Subsystem: Aminobenzoate degradation

- ATP + Decanoate + ACP -> PPi + AMP + H+ + Decanoyl-ACP in the cytosol. acyl-[acyl-carrier-protein] synthetase  (n-C10:0) (EC 6.2.1.20), encoded by JCPJNN_10695 or JCPJNN_15785 or JCPJNN_18660 or JCPJNN_20455 or JCPJNN_25905.
Subsystem: 9-decynoate biosynthesis

- ATP + Sedoheptulose7-phosphate -> ADP + H+ + Sedoheptulose 1,7-bisphosphate in the cytosol. ATP:Sedoheptulose 7-phosphate 1-phosphotransferase (EC 2.7.1.11), encoded by JCPJNN_08115 or JCPJNN_16815 or JCPJNN_18510.
Subsystem: sedoheptulose bisphosphate bypass

- 2-Oxoglutarate + dTDP-4-amino-4,6-dideoxy-D-galactose <-> L-Glutamate + dTDP-4-oxo-6-deoxy-D-glucose in the cytosol. dTDP-4-amino-4,6-dideoxy-D-galactose:2-oxoglutarate aminotransferase (EC 2.6.1.-, 2.6.1.33, 2.6.1.59), encoded by JCPJNN_11115.
Subsystem: enterobacterial common antigen biosynthesis

- NADP + D-glucose-6-phosphate -> NADPH + H+ + 6-phospho-D-glucono-1-5-lactone in the cytosol. D-glucose-6-phosphate:NADP+ 1-oxidoreductase (EC 1.1.1.363, 1.1.1.49), encoded by JCPJNN_14160.
Subsystem: pentose phosphate pathway (oxidative branch) I

- NAD + CoA + Propanal <-> NADH + H+ + Propionyl-CoA in the cytosol. propanal:NAD+ oxidoreductase (CoA-acylating) (EC 1.2.1.-, 1.2.1.87), encoded by JCPJNN_25300.
Subsystem: Xylene degradation

- Glyceraldehyde3-phosphate -> Phosphate + enolaldehyde in the cytosol. RXN-8075, encoded by JCPJNN_02675.
Subsystem: lactate biosynthesis (archaea)

- ATP + C-terminal Gly-Gly residue -> PPi + Adenylated-ThiS-Proteins in the cytosol. ATP:[ThiS] adenylyltransferase (EC 2.7.7.73, 2.7.7.M15), encoded by JCPJNN_05180.
Subsystem: thiazole biosynthesis II (aerobic bacteria)

- NADH + CO2 + Acetyl-CoA -> NAD + CoA + Pyruvate in the cytosol. pyruvate:NAD+ 2-oxidoreductase (CoA-acetylating) (EC 1.2.1.-, 1.2.1.M10, 1.2.4.1), encoded by JCPJNN_12120.
Subsystem: pyruvate fermentation to acetate and lactate I

- H2O + H+ + 5-Methylthioadenosine <-> NH3 + 5'-Deoxy-5'-methylthioinosine in the cytosol. S-methyl-5'-thioadenosine amidohydrolase (EC 3.5.4.31), encoded by JCPJNN_03430 or JCPJNN_03430.
Subsystem: S-methyl-5'-thioadenosine degradation III

- NADP + (2R)-2,3-dihydroxy-3-methylbutanoate <-> NADPH + H+ + (2S)-2-hydroxy-2-methyl-3-oxobutanoate in the cytosol. (R)-2,3-Dihydroxy-3-methylbutanoate:NADP+ oxidoreductase (isomerizing) (EC 1.1.1.86), encoded by JCPJNN_27155 or JCPJNN_27155.
Subsystem: superpathway of branched chain amino acid biosynthesis

- ADP [cytosol] + Phosphate [cytosol] + 4 H+ [extracellular] <-> H2O [cytosol] + ATP [cytosol] + 3 H+ [cytosol]. F(1)-ATPase (EC 3.6.3.14, 7.1.2.2), encoded by JCPJNN_10250 or JCPJNN_10240 or JCPJNN_10245 or JCPJNN_10225 or JCPJNN_10235 or JCPJNN_10220 or JCPJNN_10215.
Subsystem: ATP biosynthesis

- alpha-L-Rhamnose <-> beta-L-Rhamnose in the cytosol. RXN0-5306 (EC 5.1.3.-, 5.1.3.32), encoded by JCPJNN_23940.
- 6-deoxy-alpha-L-galactopyranose <-> 6-deoxy-beta-L-galactopyranose in the cytosol. RXN0-5298 (EC 5.1.3.-, 5.1.3.29), encoded by JCPJNN_06315 or JCPJNN_17670.
Subsystem: superpathway of fucose and rhamnose degradation

- 2 H+ + 4-Amino-2-methyl-5-diphosphomethylpyrimidine + (2R,5Z)-4-methyl-5-[2-(phosphonatooxy)ethylidene]-2,5-dihydro-1,3-thiazole-2-carboxylate -> CO2 + PPi + Thiamine phosphate in the cytosol. thiamin phosphate synthase (EC 2.5.1.3), encoded by JCPJNN_25380.
Subsystem: thiamine diphosphate biosynthesis I (E. coli)

- H2O + O2 + D-Lysine -> NH3 + H2O2 + 2-Oxo-6-aminocaproate in the cytosol. [c0], encoded by JCPJNN_08895.
Subsystem: L-lysine degradation V

- H2O + 1-Hydroxy-2-methyl-2-butenyl 4-diphosphate + Oxidized-flavodoxins <-> 2 H+ + 2-C-methyl-D-erythritol2-4-cyclodiphosphate + Reduced-flavodoxins in the cytosol. [c0] (EC 1.17.7.3), encoded by JCPJNN_03090.
Subsystem: methylerythritol phosphate pathway I

- H2O + NAD + Glyceraldehyde3-phosphate -> NADH + 2 H+ + 3-Phosphoglycerate in the cytosol. RXN-3443 (EC 1.2.1.3), encoded by JCPJNN_09135.
Subsystem: Entner-Doudoroff pathway III (semi-phosphorylative)

- NADP + Red-Thioredoxin <-> NADPH + H+ + Ox-Thioredoxin in the cytosol. NADPH-thioredoxin reductase (EC 1.8.1.9), encoded by JCPJNN_16725 or JCPJNN_19680 or JCPJNN_22010 or JCPJNN_26020.
Subsystem: thioredoxin pathway

- C15812 + Adenylated-ThiS-Proteins + 2 Reducedferredoxin -> AMP + Sulfur-Carrier-Proteins-ThiI + C-terminal Gly-NH-CH(2)-C(O)SH residue + 2 Oxidizedferredoxin in the cytosol. [c0], encoded by JCPJNN_11600.
Subsystem: thiazole biosynthesis I (facultative anaerobic bacteria)

- Phosphate + Maltotetraose <-> Glucose-1-phosphate + Amylotriose in the cytosol. maltodextrin phosphorylase (EC 2.4.1.1), encoded by JCPJNN_08100 or JCPJNN_17500.
Subsystem: glycogen degradation I

- L-Cysteine + Sulfur-Carrier-Proteins-ThiI -> L-Alanine + C15812 in the cytosol. cysteine:[ThiI sulfur-carrier protein]-L-cysteine sulfurtransferase desulfurase, encoded by (JCPJNN_02715 or JCPJNN_24415) and JCPJNN_24415.
Subsystem: thiazole component of thiamine diphosphate biosynthesis I

- 4-(beta-D-ribofuranosyl)-N-succinylaminobenzene 5'-phosphate <-> Fumarate + (1S)-1-(4-aminophenyl)-1,4-anhydro-5-O-phosphonato-D-ribitol in the cytosol. [c0] (EC 4.3.2.-), encoded by JCPJNN_01940.
Subsystem: tetrahydromethanopterin biosynthesis

- 2 H+ + Carbamate -> CO2 + NH3 in the cytosol. carbamate hydro-lyase (EC 3.5.1.110, 4.2.1.104), no gene assigned.
Subsystem: Nitrogen metabolism

- 2-Amino-3-carboxymuconate semialdehyde -> H2O + Quinolinate in the cytosol. rxn02989, no gene assigned.
Subsystem: Tryptophan metabolism

- H+ + L-2-Amino-acetoacetate -> CO2 + Aminoacetone in the cytosol. L-2-amino-3-oxobutanoate decarboxylation (spontaneous), no gene assigned.
Subsystem: aminopropanol phosphate biosynthesis II

- H2O2 + 2-Oxo-6-aminocaproate -> H2O + CO2 + 5-Aminopentanoate in the cytosol. RXN-8243, no gene assigned.
Subsystem: L-lysine degradation VII

- Sulfoacetaldehyde + L-Cysteine -> 2-(sulfomethyl)thiazolidine-4-carboxylic acid + H2O in the cytosol. sulfomethyl thiazolidine synthase, no gene assigned.
- sulfoethylcysteine + H2O -> NH3 + Pyruvate + CoM in the cytosol. coenzyme M synthase, no gene assigned.
Subsystem: coenzyme M biosynthesis I

- Inositol 3-phosphate + 5'-O-[({[(2S)-2,3-bis{[(3R,7R,11R)-3,7,11,15-tetramethylhexadecyl]oxy}propoxy]phosphinato}oxy)phosphinato]cytidine -> CMP + H+ + (2S)-2,3-bis{[(3R,7R,11R)-3,7,11,15-tetramethylhexadecyl]oxy}propyl (1S,2R,3S,4S,5R,6R)-2,3,4,6-tetrahydroxy-5-(phosphonatooxy)cyclohexyl phosphate in the cytosol. rxn44994_c0 (EC 2.7.8.39), no gene assigned.
- H2O + (2S)-2,3-bis{[(3R,7R,11R)-3,7,11,15-tetramethylhexadecyl]oxy}propyl (1S,2R,3S,4S,5R,6R)-2,3,4,6-tetrahydroxy-5-(phosphonatooxy)cyclohexyl phosphate -> Phosphate + 2,3-O-diphytanyl-sn-glycero-1-phospho-myo-inositol in the cytosol. rxn47256_c0, no gene assigned.
Subsystem: archaetidylinositol biosynthesis